Reactions with no subsystem in an organism or community that the file does not name
Subsystem of iJL208 with inactive CHTNDAe (jclachance/iJL208), a genome-scale metabolic model of an organism or community that the file does not name. It holds 12 reactions and 2 genes.

1. Mannose-1-phosphate guanylyltransferase (GDP) (MAN1PT2), EC 2.7.7.22
   GTP + H+ + D-Mannose 1-phosphate -> GDP-D-mannose + Phosphate  (cytosol)
   Genes: Mfl278

2. Phosphofructokinase tagatose (PFK_2), EC 2.7.1.11, 2.7.1.144, 2.7.1.56
   ATP + D-Tagatose 6-phosphate <-> ADP + H+ + D-Tagatose 1,6-biphosphate  (cytosol)

3. Phosphofructokinase Sedoheptulose (PFK_3), EC 2.7.1, 2.7.1.11
   ATP + Sedoheptulose 7-phosphate <-> ADP + H+ + Sedoheptulose 1,7-bisphosphate  (cytosol)

4. Biomass objective function (BIOMASS_step1_c)
   0.501149 L-Alanyl-tRNA(Ala) + 0.10969 L-Arginyl-tRNA(Arg) + 0.237151 L-Asparaginyl-tRNA(Asn) + 0.215942 L-Aspartyl-tRNA(Asp) + 0.264309 ATP + 0.100758 CTP + 0.0225456 L-Cysteinyl-tRNA(Cys) + 0.0181164 dATP + 0.00726675 dCTP + 0.00638056 dGTP + 0.018655 dTTP + 0.286069 L-Glutamyl-tRNA(Glu) + 0.524201 Glycyl-tRNA(Gly) + 0.116568 GTP + 0.0462917 L-Histidyl-tRNA(His) + 0.349182 L-Isoleucyl-tRNA(Ile) + 0.33252 L-Leucyl-tRNA(Leu) + 0.373455 L-Lysine-tRNA (Lys) + 0.0884883 L-Methionyl-tRNA (Met) + 0.11983 L-Phenylalanyl-tRNA(Phe) + 0.137718 L-Prolyl-tRNA(Pro) + 0.303266 L-Seryl-tRNA(Ser) + 0.266496 L-Threonyl-tRNA(Thr) + 0.0167442 L-Tryptophanyl-tRNA(Trp) + 0.0821225 L-Tyrosyl-tRNA(Tyr) + 0.211314 UTP + 0.331687 L-Valyl-tRNA(Val) -> 0.692949 Diphosphate + 0.501149 tRNA(Ala) + 0.10969 tRNA(Arg) + 0.237151 tRNA(Asn) + 0.215942 tRNA(Asp) + 0.0225456 tRNA(Cys) + 0.286069 tRNA (Glu) + 0.524201 tRNA(Gly) + 0.0462917 tRNA(His) + 0.349182 tRNA(Ile) + 0.33252 tRNA(Leu) + 0.373455 tRNA(Lys) + 0.0884883 tRNA(Met) + 0.11983 tRNA(Phe) + 0.137718 tRNA(Pro) + 0.303266 tRNA(Ser) + 0.266496 tRNA(Thr) + 0.0167442 tRNA(Trp) + 0.0821225 tRNA(Tyr) + 0.331687 tRNA(Val)  (cytosol) Closed in the default model.

5. Biomass objective function (BIOMASS_step2_c)
   0.501149 L-Alanyl-tRNA(Ala) + 0.10969 L-Arginyl-tRNA(Arg) + 0.237151 L-Asparaginyl-tRNA(Asn) + 0.215942 L-Aspartyl-tRNA(Asp) + 5.26431 ATP + 0.022683 Calcium + 0.0256421 Chloride + 0.0154258 Co2+ + 0.100758 CTP + 0.0225456 L-Cysteinyl-tRNA(Cys) + 0.0181164 dATP + 0.00726675 dCTP + 0.00638056 dGTP + 0.018655 dTTP + 0.286069 L-Glutamyl-tRNA(Glu) + 0.524201 Glycyl-tRNA(Gly) + 0.116568 GTP + 5 H2O + 0.0462917 L-Histidyl-tRNA(His) + 0.349182 L-Isoleucyl-tRNA(Ile) + 0.0232514 potassium + 0.33252 L-Leucyl-tRNA(Leu) + 0.373455 L-Lysine-tRNA (Lys) + 0.0884883 L-Methionyl-tRNA (Met) + 0.0374035 magnesium + 0.0165476 Mn2+ + 0.00568403 Molybdate + 0.0395433 Sodium + 0.01 NAD+ + 0.01 NADH + 0.01 NADP+ + 0.01 NADPH + 0.0503974 Ammonium + 0.0154888 Nickel + 0.11983 L-Phenylalanyl-tRNA(Phe) + 0.137718 L-Prolyl-tRNA(Pro) + 0.303266 L-Seryl-tRNA(Ser) + 0.266496 L-Threonyl-tRNA(Thr) + 0.0167442 L-Tryptophanyl-tRNA(Trp) + 0.0821225 L-Tyrosyl-tRNA(Tyr) + 0.211314 UTP + 0.331687 L-Valyl-tRNA(Val) + 0.0138986 Zinc -> 5 ADP + 5 H+ + 5 Phosphate + 0.0504187 Diphosphate + 0.501149 tRNA(Ala) + 0.10969 tRNA(Arg) + 0.237151 tRNA(Asn) + 0.215942 tRNA(Asp) + 0.0225456 tRNA(Cys) + 0.286069 tRNA (Glu) + 0.524201 tRNA(Gly) + 0.0462917 tRNA(His) + 0.349182 tRNA(Ile) + 0.33252 tRNA(Leu) + 0.373455 tRNA(Lys) + 0.0884883 tRNA(Met) + 0.11983 tRNA(Phe) + 0.137718 tRNA(Pro) + 0.303266 tRNA(Ser) + 0.266496 tRNA(Thr) + 0.0167442 tRNA(Trp) + 0.0821225 tRNA(Tyr) + 0.331687 tRNA(Val)  (cytosol)

6. Phosphogluconate dehydrogenase (GND), EC 1.1.1.351, 1.1.1.44
   6-Phospho-D-gluconate + NADP+ <-> CO2 + NADPH + D-Ribulose 5-phosphate  (cytosol)

7. Transaldolase (TALA), EC 2.2.1.2
   Glyceraldehyde 3-phosphate + Sedoheptulose 7-phosphate <-> D-Erythrose 4-phosphate + D-Fructose 6-phosphate  (cytosol)

8. NADH oxidase H2O forming (NOX2)
   2 H+ + 2 NADH + O2 <-> 2 H2O + 2 NAD+  (cytosol)
   Genes: nox

9. Biomass objective function (BIOMASS_step3_c)
   0.00856101 Capsular polysaccharide Mesoplasma florum [extracellular space] + 0.0056129 Adenosine [cytosol] + 0.501149 L-Alanyl-tRNA(Ala) [cytosol] + 0.00375521 S-Adenosyl-L-methionine [cytosol] + 0.10969 L-Arginyl-tRNA(Arg) [cytosol] + 0.237151 L-Asparaginyl-tRNA(Asn) [cytosol] + 0.215942 L-Aspartyl-tRNA(Asp) [cytosol] + 23.5016 ATP [cytosol] + 0.022683 Calcium [cytosol] + 0.00823566 Choline phosphate [cytosol] + 0.0256421 Chloride [cytosol] + 0.0154258 Co2+ [cytosol] + 0.100758 CTP [cytosol] + 0.0225456 L-Cysteinyl-tRNA(Cys) [cytosol] + 0.00616734 Cytidine [cytosol] + 0.0181164 dATP [cytosol] + 0.00726675 dCTP [cytosol] + 0.00638056 dGTP [cytosol] + 0.018655 dTTP [cytosol] + 0.286069 L-Glutamyl-tRNA(Glu) [cytosol] + 0.524201 Glycyl-tRNA(Gly) [cytosol] + 0.116568 GTP [cytosol] + 23.5016 H2O [cytosol] + 0.0462917 L-Histidyl-tRNA(His) [cytosol] + 0.349182 L-Isoleucyl-tRNA(Ile) [cytosol] + 0.0232514 potassium [cytosol] + 0.33252 L-Leucyl-tRNA(Leu) [cytosol] + 0.373455 L-Lysine-tRNA (Lys) [cytosol] + 0.0884883 L-Methionyl-tRNA (Met) [cytosol] + 0.0374035 magnesium [cytosol] + 0.00329363 5,10-Methylenetetrahydrofolate [cytosol] + 0.0165476 Mn2+ [cytosol] + 0.00568403 Molybdate [cytosol] + 0.0395433 Sodium [cytosol] + 0.01 NAD+ [cytosol] + 0.01 NADH [cytosol] + 0.01 NADP+ [cytosol] + 0.01 NADPH [cytosol] + 0.0503974 Ammonium [cytosol] + 0.0154888 Nickel [cytosol] + 0.0579008 Phosphatidylcholine [cytosol] + 0.0534442 Phosphatidylglycerophosphate [cytosol] + 0.11983 L-Phenylalanyl-tRNA(Phe) [cytosol] + 0.137718 L-Prolyl-tRNA(Pro) [cytosol] + 0.0579071 Phosphatidylserine [cytosol] + 0.0166357 Putrescine [cytosol] + 0.04678 Sulfur [cytosol] + 0.303266 L-Seryl-tRNA(Ser) [cytosol] + 0.0930594 Sphingomyelin betaine [cytosol] + 0.0101167 Spermidine [cytosol] + 0.266496 L-Threonyl-tRNA(Thr) [cytosol] + 0.0167442 L-Tryptophanyl-tRNA(Trp) [cytosol] + 0.0821225 L-Tyrosyl-tRNA(Tyr) [cytosol] + 0.211314 UTP [cytosol] + 0.331687 L-Valyl-tRNA(Val) [cytosol] + 0.0138986 Zinc [cytosol] -> 23.5016 ADP [cytosol] + 23.5016 H+ [cytosol] + 23.5016 Phosphate [cytosol] + 0.0504187 Diphosphate [cytosol] + 0.501149 tRNA(Ala) [cytosol] + 0.10969 tRNA(Arg) [cytosol] + 0.237151 tRNA(Asn) [cytosol] + 0.215942 tRNA(Asp) [cytosol] + 0.0225456 tRNA(Cys) [cytosol] + 0.286069 tRNA (Glu) [cytosol] + 0.524201 tRNA(Gly) [cytosol] + 0.0462917 tRNA(His) [cytosol] + 0.349182 tRNA(Ile) [cytosol] + 0.33252 tRNA(Leu) [cytosol] + 0.373455 tRNA(Lys) [cytosol] + 0.0884883 tRNA(Met) [cytosol] + 0.11983 tRNA(Phe) [cytosol] + 0.137718 tRNA(Pro) [cytosol] + 0.303266 tRNA(Ser) [cytosol] + 0.266496 tRNA(Thr) [cytosol] + 0.0167442 tRNA(Trp) [cytosol] + 0.0821225 tRNA(Tyr) [cytosol] + 0.331687 tRNA(Val) [cytosol]

10. Maltose transport via PEP:Pyr PTS (MALTpts)
   Maltose [extracellular space] + Phosphoenolpyruvate [cytosol] -> Maltose 6'-phosphate [cytosol] + Pyruvate [cytosol]

11. Maltose 6 phosphate glucosidase (MAL6PG), EC 3.2.1.122
   H2O + Maltose 6'-phosphate -> D-Glucose 6-phosphate + D-Glucose  (cytosol)

12. Glucose 6-phosphate dehydrogenase (G6PDH2r), EC 1.1.1.363, 1.1.1.49
   D-Glucose 6-phosphate + NADP+ <-> 6-phospho-D-glucono-1,5-lactone + H+ + NADPH  (cytosol)